Sulfur relay system - Halomonas sp. SS10-MC5
KEGG pathway hcam04122
Organism: Halomonas sp. SS10-MC5 (Prokaryotes > Bacteria > other Gammaproteobacteria > Halomonas)
Genes are placed on KEGG's reference pathway by orthology. The organism may not use every step.
Class: Genetic Information Processing > Folding, sorting and degradation

Interactions and regulation (reference wiring, genes placed by orthology):
- Key: -> activation, -| inhibition, => induced expression, =| repressed expression, --- binding, -+- dissociation, ..> indirect effect, -/- lost interaction, ... state change.
- I4484_17670 [iscS] -> I4484_08285 [TST]/I4484_14895 [TST]/I4484_15750 [TST]
- I4484_17670 [iscS] -> tusA/I4484_04250 [tusA]
- tusA/I4484_04250 [tusA] -> tusD
- tusD -> tusC; I4484_10810 [tusE]
- I4484_10810 [tusE] -> mnmA (binding/association)
- I4484_17670 [iscS] -> moeB
- tusB -> tusC
- I4484_17670 [iscS] -> thiI

Genes:
- I4484_17670: aminotransferase class V-fold PLP-dependent enzyme [K04487; EC 2.8.1.7]
- I4484_08285: sulfurtransferase [K01011; EC 2.8.1.1, 2.8.1.2]
- I4484_14895: sulfurtransferase [K01011; EC 2.8.1.1, 2.8.1.2]
- I4484_15750: sulfurtransferase [K01011; EC 2.8.1.1, 2.8.1.2]
- tusA (I4484_14365): sulfurtransferase TusA [K04085; EC 2.8.1.-]
- I4484_04250: sulfurtransferase TusA family protein [K04085; EC 2.8.1.-]
- tusB (I4484_10805): sulfurtransferase complex subunit TusB [K07237]
- tusC (I4484_10800): sulfurtransferase complex subunit TusC [K07236]
- tusD (I4484_10795): sulfurtransferase complex subunit TusD [K07235; EC 2.8.1.-]
- I4484_10810: TusE/DsrC/DsvC family sulfur relay protein [K11179; EC 2.8.1.-]
- mnmA (I4484_07300): tRNA 2-thiouridine(34) synthase MnmA [K00566; EC 2.8.1.13]
- moaE (I4484_09800): molybdopterin synthase catalytic subunit MoaE [K03635; EC 2.8.1.12]
- moaA (I4484_09805): GTP 3',8-cyclase MoaA [K03639; EC 4.1.99.22]
- moaA (I4484_01395): GTP 3',8-cyclase MoaA [K03639; EC 4.1.99.22]
- moeB (I4484_13775): molybdopterin-synthase adenylyltransferase MoeB [K21029; EC 2.7.7.80]
- moaC (I4484_09795): cyclic pyranopterin monophosphate synthase MoaC [K03637; EC 4.6.1.17]
- moaB (I4484_10825): molybdenum cofactor biosynthesis protein B [K03638; EC 2.7.7.75]
- moaB (I4484_01375): molybdenum cofactor biosynthesis protein B [K03638; EC 2.7.7.75]
- thiI (I4484_12065): tRNA 4-thiouridine(8) synthase ThiI [K03151; EC 2.8.1.4]
- thiS (I4484_20005): sulfur carrier protein ThiS [K03154]
